One subsystem of SRR9220541.asm1 (Gibbons-Lab/2021_microbiome_course_data), a genome-scale metabolic model of an organism or community that the file does not name: 16 reactions and 20 genes.
The model file names no subsystems; reactions are grouped by the subsystem or pathway that their identifiers have in BiGG, VMH, KEGG or MetaCyc, so a group may be only a fragment of its pathway.

1. N-Acetylneuraminate pyruvate-lyase, EC 2.5.1.56
   N-Acetyl-D-mannosamine + H2O + Phosphoenolpyruvate ⇌ N-Acetylneuraminate + Phosphate  (cytosol)
   Genes: k141_66_23

2. Murein polymerizing transglycosylase
   2 Undecaprenyl-diphospho-N-acetylmuramoyl-(N-acetylglucosamine)-L-ala-D-glu-meso-2,6-diaminopimeloyl-D-ala-D-ala [cytosol] → 2 H+ [cytosol] + Two linked disacharide pentapeptide murein units (uncrosslinked, middle of chain) [periplasm] + 2 Undecaprenyl diphosphate [cytosol]
   Genes: k141_167_66 or k141_185_53 or k141_327_28 or k141_40_16 or (k141_167_66 and k141_266_77) or (k141_185_53 and k141_266_77) or (k141_266_77 and k141_40_16) or (k141_128_15 and k141_266_77 and k141_327_23) or (k141_167_66 and k141_266_77 and k141_327_23) or (k141_185_53 and k141_266_77 and k141_327_23) or (k141_266_77 and k141_327_23 and k141_40_16)

3. Murein crosslinking transpeptidase 1A:(A2pm->D-ala) (periplasm)
   Two linked disacharide pentapeptide murein units (uncrosslinked, middle of chain) → D-Alanine + Two disacharide linked murein units, pentapeptide crosslinked tetrapeptide (A2pm->D-ala) (middle of chain)  (periplasm)
   Genes: k141_185_53 or k141_302_6 or k141_327_28 or k141_40_16 or (k141_185_53 and k141_302_6 and k141_327_28) or (k141_302_6 and k141_327_28 and k141_40_16)

4. Murein D,D-carboxypeptidase (murein5px4p) (periplasm), EC 3.4.16.4
   H2O + Two disacharide linked murein units, pentapeptide crosslinked tetrapeptide (A2pm->D-ala) (middle of chain) → D-Alanine + Two disacharide linked murein units, tetrapeptide corsslinked tetrapeptide (A2pm->D-ala) (middle of chain)  (periplasm)
   Genes: k141_128_41 or k141_242_80 or k141_256_27 or k141_261_38 or k141_302_3 or k141_318_27

5. Murein L,D-carboxypeptidase (murein5px4p) (periplasm), EC 3.4.17.13
   H2O + Two disacharide linked murein units, pentapeptide crosslinked tetrapeptide (A2pm->D-ala) (middle of chain) → D-Alanyl-D-alanine + Two disacharide linked murein units, tripeptide crosslinked tetrapeptide (A2pm->D-ala) (middle of chain)  (periplasm)
   Genes: k141_18_17 or k141_22_5 or k141_261_63 or k141_266_32 or k141_279_18

6. Murein crosslinking transpeptidase 1B:(A2pm->A2pm) (periplasm)
   Two linked disacharide pentapeptide murein units (uncrosslinked, middle of chain) → D-Alanyl-D-alanine + Two disacharide linked murein units, pentapeptide corsslinked tripeptide (A2pm->A2pm) (middle of chain)  (periplasm)
   Genes: k141_185_53 or k141_18_17 or k141_279_18 or k141_302_6 or k141_40_16

7. Murein L,D-carboxypeptidase (murein5px3p) (periplasm), EC 3.4.17.13
   H2O + Two disacharide linked murein units, pentapeptide corsslinked tripeptide (A2pm->A2pm) (middle of chain) → D-Alanyl-D-alanine + Two disacharide linked murein units, tripeptide crosslinked tripeptide (A2pm->A2pm) (middle of chain)  (periplasm)
   Genes: k141_18_17 or k141_22_5 or k141_261_63 or k141_266_32 or k141_279_18

8. Murein D,D-carboxypeptidase (murein5p5p) (periplasm), EC 3.4.16.4
   H2O + Two linked disacharide pentapeptide murein units (uncrosslinked, middle of chain) → D-Alanine + Two linked disacharide pentapeptide and tetrapeptide murein units (uncrosslinked, middle of chain)  (periplasm)
   Genes: k141_128_41 or k141_242_80 or k141_256_27 or k141_261_38 or k141_302_3 or k141_318_27

9. Murein D,D-carboxypeptidase (murein5p4p) (periplasm), EC 3.4.16.4
   H2O + Two linked disacharide pentapeptide and tetrapeptide murein units (uncrosslinked, middle of chain) → D-Alanine + Two linked disacharide tetrapeptide murein units (uncrosslinked, middle of chain)  (periplasm)
   Genes: k141_128_41 or k141_242_80 or k141_256_27 or k141_261_38 or k141_302_3 or k141_318_27

10. Murein L,D-carboxypeptidase (murein4p4p) (periplasm), EC 3.4.17.13
   H2O + Two linked disacharide tetrapeptide murein units (uncrosslinked, middle of chain) → D-Alanine + Two linked disacharide tetrapeptide and tripeptide murein units (uncrosslinked, middle of chain)  (periplasm)
   Genes: k141_18_17 or k141_22_5 or k141_261_63 or k141_266_32 or k141_279_18

11. Murein L,D-carboxypeptidase (murein4p3p) (periplasm), EC 3.4.17.13
   H2O + Two linked disacharide tetrapeptide and tripeptide murein units (uncrosslinked, middle of chain) → D-Alanine + Two linked disacharide tripeptide murein units (uncrosslinked, middle of chain)  (periplasm)
   Genes: k141_18_17 or k141_22_5 or k141_261_63 or k141_266_32 or k141_279_18

12. Murein L,D-carboxypeptidase (murein5p5p) (periplasm), EC 3.4.17.13
   H2O + Two linked disacharide pentapeptide murein units (uncrosslinked, middle of chain) → D-Alanyl-D-alanine + Two linked disacharide pentapeptide and tripeptide murein units (uncrosslinked, middle of chain)  (periplasm)
   Genes: k141_18_17 or k141_22_5 or k141_261_63 or k141_266_32 or k141_279_18

13. Murein D,D-carboxypeptidase (murein5p3p) (periplasm), EC 3.4.16.4
   H2O + Two linked disacharide pentapeptide and tripeptide murein units (uncrosslinked, middle of chain) → D-Alanine + Two linked disacharide tetrapeptide and tripeptide murein units (uncrosslinked, middle of chain)  (periplasm)
   Genes: k141_128_41 or k141_242_80 or k141_256_27 or k141_261_38 or k141_302_3 or k141_318_27

14. Murein polymerizing transglycosylase 2 (three linked units)
   Two linked disacharide pentapeptide murein units (uncrosslinked, middle of chain) [periplasm] + Undecaprenyl-diphospho-N-acetylmuramoyl-(N-acetylglucosamine)-L-ala-D-glu-meso-2,6-diaminopimeloyl-D-ala-D-ala [cytosol] → H+ [cytosol] + Three linked disacharide pentapeptide murein units (uncrosslinked, middle of chain) [periplasm] + Undecaprenyl diphosphate [cytosol]
   Genes: k141_167_66 or k141_185_53 or k141_40_16 or (k141_167_66 and k141_266_77) or (k141_185_53 and k141_266_77) or (k141_266_77 and k141_40_16) or (k141_128_15 and k141_266_77 and k141_327_23) or (k141_167_66 and k141_266_77 and k141_327_23) or (k141_185_53 and k141_266_77 and k141_327_23) or (k141_266_77 and k141_327_23 and k141_40_16)

15. Murein crosslinking transpeptidase 1A:(A2pm->D-ala) (periplasm)
   Three linked disacharide pentapeptide murein units (uncrosslinked, middle of chain) → 2 D-Alanine + Three disacharide linked murein units (pentapeptide crosslinked tetrapeptide (A2pm->D-ala) tetrapeptide corsslinked tetrapeptide (A2pm->D-ala)) (middle of chain)  (periplasm)
   Genes: k141_185_53 or k141_302_6 or k141_327_28 or k141_40_16 or (k141_185_53 and k141_302_6 and k141_327_28) or (k141_302_6 and k141_327_28 and k141_40_16)

16. Murein D,D-carboxypeptidase (murein5px4px4p) (periplasm), EC 3.4.16.4
   H2O + Three disacharide linked murein units (pentapeptide crosslinked tetrapeptide (A2pm->D-ala) tetrapeptide corsslinked tetrapeptide (A2pm->D-ala)) (middle of chain) → D-Alanine + Three disacharide linked murein units (tetrapeptide crosslinked tetrapeptide (A2pm->D-ala) & tetrapeptide corsslinked tetrapeptide (A2pm->D-ala)) (middle of chain)  (periplasm)
   Genes: k141_128_41 or k141_242_80 or k141_256_27 or k141_261_38 or k141_302_3 or k141_318_27

Subsystem: Murein Biosynthesis